1311.983 (emmamglass/PATHGENN): Transport
Organism: Streptococcus agalactiae
42 reactions.
The model file names no subsystems; reactions are grouped by the subsystem or pathway that their identifiers have in BiGG, VMH, KEGG or MetaCyc, so a group may be only a fragment of its pathway.

- Thiamin [extracellular] <-> Thiamin [cytosol]. Thiamine transport via diffusion (extracellular to periplasm), no gene assigned.
- 2 L-Phenylalanine [extracellular] + 2 H+ [extracellular] <-> 2 L-Phenylalanine [cytosol] + 2 H+ [cytosol]. Cotransport of L-phenylalanine and H+, no gene assigned.
- Pyridoxol [extracellular] <-> Pyridoxol [cytosol]. Vitamin B6 Transport (Plasma Membrane), no gene assigned.
- Folate [extracellular] <-> Folate [cytosol]. Folate Transport (Plasma Membrane), no gene assigned.
- L-Tryptophan [extracellular] <-> L-Tryptophan [cytosol]. tryptophan uptake, no gene assigned.
- 2 L-Histidine [extracellular] + 2 H+ [extracellular] <-> 2 L-Histidine [cytosol] + 2 H+ [cytosol]. Cotransport of L-histidine and H+, no gene assigned.
- Thyminose [extracellular] + H2O [extracellular] + ATP [cytosol] -> ADP [cytosol] + Phosphate [cytosol] + H+ [cytosol] + Thyminose [cytosol]. Monosaccharide-Transporting Atpase (EC 3.6.3.17), no gene assigned.
- Thyminose [extracellular] <-> Thyminose [cytosol]. Trans-Rxnavi-26433.Ce.Brachyexp.2-Deoxyribose_2-Deoxyribose, no gene assigned.
- Nicotinamide [extracellular] <-> Nicotinamide [cytosol]. Nicotinamide Transport, no gene assigned.
- 2 L-Leucine [extracellular] + 2 H+ [extracellular] <-> 2 H+ [cytosol] + 2 L-Leucine [cytosol]. Cotransport of L-leucine and H+, no gene assigned.
- 2 Cl- [extracellular] + H+ [extracellular] <-> H+ [cytosol] + 2 Cl- [cytosol]. Chloride/Proton Antiport, no gene assigned.
- Riboflavin [extracellular] <-> Riboflavin [cytosol]. Riboflavin permease, no gene assigned.
- 5-Hydroxyisourate [extracellular] <-> 5-Hydroxyisourate [cytosol]. -, no gene assigned.
- BIOT [extracellular] <-> BIOT [cytosol]. TRANS-RXN0-240.cp, no gene assigned.
- Ca2+ [extracellular] <-> Ca2+ [cytosol]. calcium (Ca+2) transport via diffusion (extracellular to periplasm), no gene assigned.
- Nitrite [extracellular] + H+ [extracellular] <-> H+ [cytosol] + Nitrite [cytosol]. Nitrite Transport In Via Proton Symport, Reversible, no gene assigned.
- L-Tyrosine [extracellular] <-> L-Tyrosine [cytosol]. L-tyrosine transport via diffusion (extracellular to periplasm), no gene assigned.
- Co2+ [extracellular] <-> Co2+ [cytosol]. cobalt (Co+2) transport via diffusion (extracellular to periplasm), no gene assigned.
- Deoxycytidine [extracellular] <-> Deoxycytidine [cytosol]. deoxycytidine transport via diffusion (extracellular to periplasm), no gene assigned.
- Glucose-1-phosphate [extracellular] + 2 Phosphate [extracellular] <-> 2 Phosphate [cytosol] + Glucose-1-phosphate [cytosol]. Glucose-1-phosphate transport via phosphate antiport, no gene assigned.
- H+ [extracellular] + Glucose-1-phosphate [extracellular] <-> H+ [cytosol] + Glucose-1-phosphate [cytosol]. D-Glucose 1-phosphate transport via proton symport, no gene assigned.
- 2 NADPH [cytosol] + O2 [cytosol] + 14 H+ [cytosol] -> 2 H2O [extracellular] + 2 NADP [cytosol] + 12 H+ [extracellular]. Light_rxn_1, no gene assigned.
- L-Glutamate [extracellular] + L-Proline [extracellular] <-> L-Glutamate [cytosol] + L-Proline [cytosol]. -, no gene assigned.
- L-Glutamate [extracellular] + L-Aspartate [extracellular] <-> L-Glutamate [cytosol] + L-Aspartate [cytosol]. aspartate-glutamate peroxisomal shuttle, no gene assigned.
- Citrulline [extracellular] <-> Citrulline [cytosol]. TRANS-RXN-227.cm, no gene assigned.
- L-Valine [extracellular] <-> L-Valine [cytosol]. Trans-Rxnbwi-115362.Ce.Maizeexp.Val_Val, no gene assigned.
- Mg [extracellular] <-> Mg [cytosol]. magnesium transport in/out via permease (no H+) (EC 1.A.35.-.-), no gene assigned.
- Deoxyadenosine [extracellular] <-> Deoxyadenosine [cytosol]. Trans-Rxnavi-26458.Ce.Brachyexp.Deoxyadenosine_Deoxyadenosine, no gene assigned.
- Ubiquinol-8 [extracellular] + Trithionate [extracellular] <-> Sulfite [cytosol] + H2S2O3 [cytosol] + Ubiquinone-8 [cytosol]. Trithionate Reductase, no gene assigned.
- H+ [extracellular] + Nitrite [extracellular] + 3 Ubiquinol-8 [extracellular] -> 2 H2O [cytosol] + NH3 [cytosol] + 3 Ubiquinone-8 [cytosol]. nitrite Reductase (Ubiquinole-8, periplasm), no gene assigned.
- 2 L-Methionine [extracellular] + 2 H+ [extracellular] <-> 2 L-Methionine [cytosol] + 2 H+ [cytosol]. Cotransport of L-methionine and H+, no gene assigned.
- Sulfate [extracellular] + 2 Na+ [extracellular] <-> Sulfate [cytosol] + 2 Na+ [cytosol]. sulfate transport via sodium symport, no gene assigned.
- Mn2+ [extracellular] <-> Mn2+ [cytosol]. manganese transport in via permease (no H+), no gene assigned.
- L-Isoleucine [extracellular] <-> L-Isoleucine [cytosol]. L-isoleucine transport via diffusion (extracellular to periplasm), no gene assigned.
- 2 Glycine [extracellular] + 2 H+ [extracellular] <-> 2 Glycine [cytosol] + 2 H+ [cytosol]. Cotransport of L-glycine and H+, no gene assigned.
- L-Arginine [extracellular] + L-Glutamine [extracellular] <-> L-Arginine [cytosol] + L-Glutamine [cytosol]. sodium independent glutamine/arginine exchange, no gene assigned.
- H+ [extracellular] + L-Threonine [extracellular] <-> H+ [cytosol] + L-Threonine [cytosol]. Trans-Rxnbwi-115637.Ce.Maizeexp.Thr_Thr, no gene assigned.
- 2 L-Serine [extracellular] + 2 H+ [extracellular] <-> 2 L-Serine [cytosol] + 2 H+ [cytosol]. Cotransport of L-serine and H+, no gene assigned.
- L-Asparagine [extracellular] + Na+ [extracellular] <-> L-Asparagine [cytosol] + Na+ [cytosol]. Asparagine/Na+ symporter, no gene assigned.
- 2 L-Alanine [extracellular] + 2 H+ [extracellular] <-> 2 L-Alanine [cytosol] + 2 H+ [cytosol]. Cotransport of L-alanine and H+, no gene assigned.
- L-Lysine [extracellular] + H2O [extracellular] + ATP [cytosol] -> ADP [cytosol] + Phosphate [cytosol] + L-Lysine [cytosol] + H+ [cytosol]. Atp Phosphohydrolase (Polar-Amino-Acid-Importing) (EC 3.6.3.21), no gene assigned.
- 2 H+ [extracellular] + 2 L-Cysteine [extracellular] <-> 2 H+ [cytosol] + 2 L-Cysteine [cytosol]. Cotransport of L-cysteine and H+, no gene assigned.